Heme synthesis in Enterococcus faecalis WH571
Subsystem of AGORA2 Enterococcus faecalis WH571, a genome-scale metabolic model of Enterococcus faecalis WH571, version 2.01. It holds 6 reactions and 1 gene.

- Fe2+ + Protoporphyrin => 2 H+ + Protoheme in the cytosol. Ferrochelatase, Cytosol, encoded by UE1_RS16025.
- L-Glutamate 1-semialdehyde <=> 5-Amino-4-oxopentanoate in the cytosol. glutamate-1-semialdehyde aminotransferase (EC 5.4.3.8), no gene assigned.
- 2 5-Amino-4-oxopentanoate => 2 H2O + H+ + Porphobilinogen in the cytosol. Porphobilinogen Synthase (EC 4.2.1.24), no gene assigned.
- H2O + 4 Porphobilinogen => Hydroxymethylbilane + 4 Ammonium in the cytosol. Hydroxymethylbilane Synthase (EC 2.5.1.61, 4.3.1.8), no gene assigned.
- Hydroxymethylbilane => H2O + Uroporphyrinogen III in the cytosol. Uroporphyrinogen-Iii Synthase (EC 4.2.1.75), no gene assigned.
- 4 H+ + Uroporphyrinogen III => 4 CO2 + Coproporphyrinogen III in the cytosol. Uroporphyrinogen Decarboxylase (Uroporphyrinogen Iii) (EC 4.1.1.37), no gene assigned.